Model Exported from COBRA Toolbox (gibbslab/GSMs): Valine, leucine and isoleucine biosynthesis
Organism: an organism or community that the file does not name
15 reactions and 19 genes.
The model file names no subsystems; reactions are grouped by the subsystem or pathway that their identifiers have in BiGG, VMH, KEGG or MetaCyc, so a group may be only a fragment of its pathway.

- (R)_2_Methylmalate ⇌ H2O + 2_Methylmaleate in the cytosol. (R)-2-Methylmalate hydro-lyase, encoded by (102602969 and 102581251) or 102596097.
- H2O + 2_Methylmaleate ⇌ D_erythro_3_Methylmalate in the cytosol. rxn02751, encoded by (102602969 and 102581251) or 102596097.
- NAD+ + D_erythro_3_Methylmalate → NADH + H+ + CO2 + 2_Oxobutanoate in the cytosol. rxn00735, encoded by 102586564.
- Pyruvate + 2_Oxobutanoate → CO2 + (S)_2_Aceto_2_hydroxybutanoate in the cytosol. 2-aceto-2-hydroxybutanoate synthase, encoded by (102588606 and 102595762 and 102594064) or (102600503 and 102581549).
- (S)_2_Aceto_2_hydroxybutanoate ⇌ (R)_3_Hydroxy_3_methyl_2_oxopentanoate in the cytosol. (S)-2-Aceto-2-hydroxybutanoate:NADP+ oxidoreductase (isomerizing), encoded by 102601054 and 102595769.
- NADP+ + (R)_2,3_Dihydroxy_3_methylpentanoate ⇌ H+ + NADPH + (R)_3_Hydroxy_3_methyl_2_oxopentanoate in the cytosol. (R)-2,3-Dihydroxy-3-methylpentanoate:NADP+ oxidoreductase, encoded by 102601054 and 102595769.
- (2R,3S)_3_Isopropylmalate ⇌ H2O + 2_Isopropylmaleate in the cytosol. 3-Isopropylmalate hydro-lyase, encoded by (102602969 and 102581251) or 102596097.
- alpha_Isopropylmalate ⇌ H2O + 2_Isopropylmaleate in the cytosol. 2-Isopropylmalate hydro-lyase, encoded by (102602969 and 102581251) or 102596097.
- NAD+ + (2R,3S)_3_Isopropylmalate ⇌ NADH + H+ + (2S)_2_Isopropyl_3_oxosuccinate in the cytosol. 3-Isopropylmalate:NAD+ oxidoreductase, encoded by 102586564.
- NADP+ + (R)_2,3_Dihydroxy_3_methylbutanoate ⇌ H+ + NADPH + 3_Hydroxy_3_methyl_2_oxobutanoic acid in the cytosol. (R)-2,3-Dihydroxy-3-methylbutanoate:NADP+ oxidoreductase, encoded by 102601054 and 102595769.
- (S)_2_Acetolactate ⇌ 3_Hydroxy_3_methyl_2_oxobutanoic acid in the cytosol. (S)-2-Acetolactate methylmutase, encoded by 102601054 and 102595769.
- (R)_2,3_Dihydroxy_3_methylbutanoate → H2O + 3_Methyl_2_oxobutanoic acid in the cytosol. (R)-2,3-Dihydroxy-3-methylbutanoate hydro-lyase, encoded by 102606211 and 102603493.
- H2O + Acetyl_CoA + 3_Methyl_2_oxobutanoic acid → CoA + alpha_Isopropylmalate in the cytosol. 3-Carboxy-3-hydroxy-4-methylpentanoate 3-methyl-2-oxobutanoate-lyase, encoded by 102601609 and 102593340 and 102593662 and 102599813 and 102578565 and 107057741.
- (R)_2,3_Dihydroxy_3_methylpentanoate ⇌ H2O + (S)_3_Methyl_2_oxopentanoic acid in the cytosol. (R)-2,3-Dihydroxy-3-methylpentanoate hydro-lyase, encoded by 102606211 and 102603493.
- 2 Pyruvate → CO2 + (S)_2_Acetolactate in the cytosol. (S)-2-acetolactate pyruvate-lyase (carboxylating), encoded by (102588606 and 102595762 and 102594064) or (102600503 and 102581549).